Pathway: Arginine and proline metabolism - Zymomonas mobilis subsp. mobilis ATCC 29191
KEGG pathway zmb00330
Organism: Zymomonas mobilis subsp. mobilis ATCC 29191 (Prokaryotes > Bacteria > Alphaproteobacteria > Zymomonas)
Projected from a reference pathway through KEGG orthologs, so not all of it need apply to this organism.
Class: Metabolism > Amino acid metabolism

## Proline biosynthesis, glutamate => proline (module M00015, complete in this genome)
(1) L-Glutamate => L-Glutamyl 5-phosphate. ATP + L-Glutamate <=> ADP + L-Glutamyl 5-phosphate (R00239, EC 2.7.2.11). Catalysed by glutamate 5-kinase: ZZ6_1004.
(2) L-Glutamyl 5-phosphate => L-Glutamate 5-semialdehyde. L-Glutamate 5-semialdehyde + Orthophosphate + NADP+ <=> L-Glutamyl 5-phosphate + NADPH + H+ (R03313, EC 1.2.1.41). Catalysed by glutamate-5-semialdehyde dehydrogenase: ZZ6_1454.
(3) L-Glutamate 5-semialdehyde <=> (S)-1-Pyrroline-5-carboxylate. L-Glutamate 5-semialdehyde <=> (S)-1-Pyrroline-5-carboxylate + H2O (R03314). Non-enzymatic.
(4) (S)-1-Pyrroline-5-carboxylate <=> L-Proline. L-Proline + NADP+ <=> (S)-1-Pyrroline-5-carboxylate + NADPH + H+ (R01251, EC 1.5.1.2). Catalysed by pyrroline-5-carboxylate reductase: ZZ6_0047, ZZ6_0926.

## Arginine succinyltransferase pathway, arginine => glutamate (module M00879, partly present)
(1) L-Arginine => N2-Succinyl-L-arginine. Succinyl-CoA + L-Arginine <=> CoA + N2-Succinyl-L-arginine (R00832, EC 2.3.1.109). Catalysed by arginine N-succinyltransferase: ZZ6_0622.
(2) N2-Succinyl-L-arginine => N2-Succinyl-L-ornithine. N2-Succinyl-L-arginine + 2 H2O <=> N2-Succinyl-L-ornithine + CO2 + 2 Ammonia (R04189, EC 3.5.3.23). Catalysed by succinylarginine dihydrolase: ZZ6_0159.
(3) N2-Succinyl-L-ornithine => N-Succinyl-L-glutamate 5-semialdehyde. Reaction R04217. No gene is listed for this step.
(4) N-Succinyl-L-glutamate 5-semialdehyde => N-Succinyl-L-glutamate. N-Succinyl-L-glutamate 5-semialdehyde + NAD+ + H2O <=> N-Succinyl-L-glutamate + NADH + H+ (R05049, EC 1.2.1.71). Catalysed by succinylglutamic semialdehyde dehydrogenase: ZZ6_0072.
(5) N-Succinyl-L-glutamate => L-Glutamate. Reaction R00411. No gene is listed for this step.

## Further reactions
(S)-1-Pyrroline-5-carboxylate <=> L-Proline. L-Proline + NAD+ <=> (S)-1-Pyrroline-5-carboxylate + NADH + H+ (R01248, EC 1.5.1.2). Catalysed by pyrroline-5-carboxylate reductase: ZZ6_0047, ZZ6_0926.
L-Ornithine => Putrescine. L-Ornithine <=> Putrescine + CO2 (R00670, EC 4.1.1.17). Catalysed by ornithine decarboxylase: ZZ6_0290.
Agmatine => N-Carbamoylputrescine. Agmatine + H2O <=> N-Carbamoylputrescine + Ammonia (R01416, EC 3.5.3.12). Catalysed by agmatine deiminase: ZZ6_1705.
N-Carbamoylputrescine => Putrescine. N-Carbamoylputrescine + H2O <=> Putrescine + CO2 + Ammonia (R01152, EC 3.5.1.53). Catalysed by N-carbamoylputrescine amidase: ZZ6_1704.
L-1-Pyrroline-3-hydroxy-5-carboxylate => Hydroxyproline. Hydroxyproline + NAD+ <=> L-1-Pyrroline-3-hydroxy-5-carboxylate + NADH + H+ (R03291, EC 1.5.1.2). Catalysed by pyrroline-5-carboxylate reductase: ZZ6_0047, ZZ6_0926.
L-1-Pyrroline-3-hydroxy-5-carboxylate => Hydroxyproline. Hydroxyproline + NADP+ <=> L-1-Pyrroline-3-hydroxy-5-carboxylate + NADPH + H+ (R03293, EC 1.5.1.2). Catalysed by pyrroline-5-carboxylate reductase: ZZ6_0047, ZZ6_0926.
L-erythro-4-Hydroxyglutamate => (4R)-4-Hydroxy-2-oxoglutarate. L-erythro-4-Hydroxyglutamate + 2-Oxoglutarate <=> (4R)-4-Hydroxy-2-oxoglutarate + L-Glutamate (R05052, EC 2.6.1.1). Catalysed by aspartate aminotransferase: ZZ6_0904.
1-Pyrroline-2-carboxylate => L-Proline. L-Proline + NAD+ <=> 1-Pyrroline-2-carboxylate + NADH + H+ (R01246, EC 1.5.1.1). Catalysed by 1-piperideine-2-carboxylate/1-pyrroline-2-carboxylate reductase [NAD(P)H]: ZZ6_1206.
1-Pyrroline-2-carboxylate => L-Proline. L-Proline + NADP+ <=> 1-Pyrroline-2-carboxylate + NADPH + H+ (R01249, EC 1.5.1.1). Catalysed by 1-piperideine-2-carboxylate/1-pyrroline-2-carboxylate reductase [NAD(P)H]: ZZ6_1206.

## Modules complete in this genome
Proline biosynthesis, glutamate => proline (M00015)
